One subsystem of AGORA2 Streptococcus pneumoniae GA43257, a genome-scale metabolic model of Streptococcus pneumoniae GA43257, version 2.01: 4 reactions and 5 genes.

1. 4-Hydroxy-L-threonine synthase, EC 4.2.3.1
   Water + O-Phospho-4-hydroxy-L-threonine -> 4-Hydroxy-L-threonine + hydrogenphosphate  (cytosol)
   Genes: CN15_RS13090

2. Erythrose 4-phosphate dehydrogenase, EC 1.2.1.72
   D-Erythrose 4-phosphate + Water + Nicotinamide adenine dinucleotide <-> 4-Phospho-D-erythronate + 2 proton + Nicotinamide adenine dinucleotide - reduced  (cytosol)
   Genes: 760816.3.1946.peg

3. Pyridoxine biosynthesis glutamine amidotransferase, EC 2.4.2.-
   Glyceraldehyde 3-phosphate + L-glutamine + D-ribulose 5-phosphate(2-) -> L-glutamate + 3 Water + proton + hydrogenphosphate + Pyridoxal 5-phosphate  (cytosol)
   Genes: CN15_RS09975 or CN15_RS09980

4. Pyridoxal Kinase, EC 2.7.1.35
   ATP + Pyridoxal -> ADP + proton + Pyridoxal 5-phosphate  (cytosol)
   Genes: 760816.3.1571_12.peg

Genes: CN15_RS13090, 760816.3.1946.peg, CN15_RS09975, CN15_RS09980, 760816.3.1571_12.peg

Subsystem: Vitamin B6 metabolism